KBase model GCF_000511305.1: Taurine and hypotaurine metabolism
Organism: Rhodococcus pyridinivorans SB3094
3 reactions and 4 genes.
The model file names no subsystems; reactions are grouped by the subsystem or pathway that their identifiers have in BiGG, VMH, KEGG or MetaCyc, so a group may be only a fragment of its pathway.

- ATP + Acetate <=> ADP + Acetylphosphate in the cytosol. ATP:acetate phosphotransferase (EC 2.7.2.1, 2.7.2.15), encoded by Y013_RS13875 and Y013_RS09885.
- Phosphate + Acetyl-CoA <=> CoA + Acetylphosphate in the cytosol. acetyl-CoA:phosphate acetyltransferase (EC 2.3.1.8), encoded by pta and pta.
- O2 + 2-Oxoglutarate + Taurine => CO2 + Succinate + Sulfite + Aminoacetaldehyde in the cytosol. Taurine, 2-oxoglutarate:O2 oxidoreductase (sulfite-forming) (EC 1.14.11.17), encoded by Y013_RS22680.